One subsystem of Rectum.out.p_ctg.gfa.seq.fa.len.linear.fa.bin.721 (ParkinsonLab/ChickenGIT_modeling), a genome-scale metabolic model of an organism or community that the file does not name: 3 reactions and 9 genes.

- H2O + ATP → ADP + Phosphate + H+ in the cytosol. ATP phosphohydrolase (protein-secreting) (EC 7.1.2.2, 3.6.3.14), encoded by ((sequence_2_381765_383264 or sequence_2_659171_657423) and sequence_2_384241_385623) or sequence_1_268427_269368 or sequence_2_1325234_1324494 or sequence_2_991516_993009.
- H2O [cytosol] + ATP [cytosol] + Maltose [extracellular space] → ADP [cytosol] + Phosphate [cytosol] + H+ [cytosol] + Maltose [cytosol]. Maltose-ABC transport (EC 3.6.3.18, 3.6.3.19, 3.A.1.1.-), encoded by sequence_1_268427_269368 or sequence_2_174289_175275 or sequence_2_448956_450746.
- H2O [cytosol] + ATP [cytosol] + Amylotriose [extracellular space] → ADP [cytosol] + Phosphate [cytosol] + H+ [cytosol] + Amylotriose [cytosol]. ATP phosphohydrolase (disaccharide-importing) (EC 3.6.3.18, 7.5.2.2), encoded by sequence_1_268427_269368 or sequence_2_174289_175389.

Subsystem: EXC-STARCH-N27